Sulfur metabolism in Bacillus subtilis QB928
Subsystem of AGORA2 Bacillus subtilis QB928, a genome-scale metabolic model of Bacillus subtilis QB928, version 2.01. It holds 4 reactions and 9 genes.

1. sulfite reductase (NADPH2), EC 1.8.2.2
   3 Water + Hydrogen sulfide + 3 Nicotinamide adenine dinucleotide phosphate <=> 5 proton + 3 Nicotinamide adenine dinucleotide phosphate - reduced + Sulfite  (cytosol)
   Genes: B657_RS17750 and B657_RS17745

2. FMN-dependent monooxygenase taurine
   Reduced FMN + O2 + Taurine => Aminoacetaldehyde + FMN + Water + proton + Sulfite  (cytosol)
   Genes: B657_RS04960

3. AMP,sulfite:thioredoxin-disulfide oxidoreductase(adenosine-5-phosphosulfate-forming), EC 1.8.4.10
   Water + Phosphoadenosine phosphosulfate + Reduced thioredoxin => AMP + 2 proton + hydrogenphosphate + Sulfite + Oxidized thioredoxin  (cytosol)
   Genes: (B657_RS08540 or B657_RS06010) and (B657_RS08540 or B657_RS06010)

4. Thioredoxin Reductase (NADPH), EC 1.6.4.5, 1.8.1.9
   proton + Nicotinamide adenine dinucleotide phosphate - reduced + Oxidized thioredoxin => Nicotinamide adenine dinucleotide phosphate + Reduced thioredoxin  (cytosol)
   Genes: B657_RS01935 or B657_RS18435 or B657_RS12470 or B657_RS17025

Genes: B657_RS08540, B657_RS06010, B657_RS17750, B657_RS17745, B657_RS04960, B657_RS01935, B657_RS18435, B657_RS12470, B657_RS17025